Glycerolipid metabolism in Dialister succinatiphilus YIT 11850
Subsystem of 742743.3 (emmamglass/ProbioticsAndWomensHealth), a genome-scale metabolic model of Dialister succinatiphilus YIT 11850. It holds 6 reactions and 9 genes.
The model file names no subsystems; reactions are grouped by the subsystem or pathway that their identifiers have in BiGG, VMH, KEGG or MetaCyc, so a group may be only a fragment of its pathway.
Identifiers like dho:Dia5BBH33_11940 are KEGG genes, often of other species, which seem to stand in for this genome's matching genes.

- 1,2-Diacyl-sn-glycerol + ATP <-> 1,2-diacyl-sn-glycerol 3-phosphate + ADP + H+ in the cytosol. ATP:1,2-diacylglycerol 3-phosphotransferase (EC 2.7.1.107), encoded by dho:Dia5BBH33_11940 or apr:Apre_0330.
- UDP-glucose + 1,2-Diacyl-sn-glycerol <-> Glcbeta1->3acyl2Gro + UDP in the cytosol. UDPglucose:1,2-diacylglycerol 3-D-glucosyltransferase (EC 2.4.1.157, 2.4.1.336), encoded by dho:Dia5BBH33_07300 or bks:BBKW_0438.
- Glcbeta1->3acyl2Gro + UDP-glucose <-> Diglucosyl-diacylglycerol + UDP in the cytosol. Diglucosyl diacylglycerol synthase (EC 2.4.1.-, 2.4.1.315), encoded by dho:Dia5BBH33_07300.
- Glyceride + H2O <-> Carboxylic acid + H+ + Glycerol in the cytosol. Monoacylglycerol Acylhydrolase (EC 3.1.1.23, 3.1.1.79), encoded by dsy:DSY0424 or aqa:D1815_06885.
- Glycerol + NAD <-> Glycerone + NADH + H+ in the cytosol. Glycerol:Nad+ 2-Oxidoreductase (EC 1.1.1.6), encoded by csb:CLSA_c22630.
- D-Glyceraldehyde + H2O + NAD -> NADH + 2 H+ + Glycerate in the cytosol. D-Glyceraldehyde:Nad+ Oxidoreductase (EC 1.2.1.3), encoded by dho:Dia5BBH33_02840 or dho:Dia5BBH33_15200.